Pathway: Glycerolipid metabolism - Chlamydia psittaci VS225
KEGG pathway cpsv00561
Organism: Chlamydia psittaci VS225 (Prokaryotes > Bacteria > Chlamydiota > Chlamydia)
Derived from the reference map by orthology, which does not show that the pathway is active here.
Class: Metabolism > Lipid metabolism

Triacylglycerol biosynthesis (module M00089, partly present)
Step 1: sn-Glycerol 3-phosphate => 1-Acyl-sn-glycerol 3-phosphate. sn-Glycerol 3-phosphate + Acyl-CoA <=> 1-Acyl-sn-glycerol 3-phosphate + CoA (R00851, EC 2.3.1.15). Catalysed by glycerol-3-phosphate O-acyltransferase: B600_0925.
Step 2: 1-Acyl-sn-glycerol 3-phosphate => Phosphatidate. Phosphatidate + CoA <=> 1-Acyl-sn-glycerol 3-phosphate + Acyl-CoA (R02241, EC 2.3.1.51). Catalysed by 1-acyl-sn-glycerol-3-phosphate acyltransferase: B600_0960, B600_0208.
Step 3: Phosphatidate => 1,2-Diacyl-sn-glycerol. Reaction R02239. No gene is listed for this step.
Step 4: 1,2-Diacyl-sn-glycerol => Triacylglycerol. Reaction R02251. No gene is listed for this step.

Further reactions
  Acyl-[acyl-carrier protein] => Acyl phosphate. Acyl-[acyl-carrier protein] + Orthophosphate <=> Acyl phosphate + Acyl-carrier protein (R12240, EC 2.3.1.274). Catalysed by phosphate acyltransferase: B600_0921.
